One subsystem of 2702.482 (emmamglass/bacterialvaginosis_interactions), a genome-scale metabolic model of Gardnerella vaginalis: 9 reactions and 7 genes.
The model file names no subsystems; reactions are grouped by the subsystem or pathway that their identifiers have in BiGG, VMH, KEGG or MetaCyc, so a group may be only a fragment of its pathway.
Gene identifiers with a prefix, such as tfr:BR63_04245, appear to be sequence matches in KEGG and can belong to other species.

reaction | equation | compartment | EC | gene rule | PMID
(E)-4-hydroxy-3-methylbut-2-en-1-yl diphosphate reductase | NADH + 1-Hydroxy-2-methyl-2-butenyl 4-diphosphate + H+ -> NAD + DMAPP + H2O | cytosol | 1.17.1.2 | tfr:BR63_04245 | -
Isopentenylpyrophosphate Isomerase | Isopentenyldiphosphate <-> DMAPP | cytosol | 5.3.3.2 | piv:NCTC13079_01562 or gva:HMPREF0424_0314 | -
(2E,6E)-farnesyl diphosphate synthetase | Isopentenyldiphosphate + DMAPP -> PPi + H+ + Geranyldiphosphate | cytosol | 2.5.1.1 | gva:HMPREF0424_0690 | -
(2E,6E)-farnesyl diphosphate synthase | Geranyldiphosphate + Isopentenyldiphosphate -> Farnesyldiphosphate + PPi + H+ | cytosol | 2.5.1.10 | gva:HMPREF0424_0690 | -
Trans,Trans-Farnesyl-Diphosphate:Isopentenyl-Diphosphate Farnesyltranstransferase | Isopentenyldiphosphate + Farnesyldiphosphate -> Geranylgeranyl diphosphate + PPi + H+ | cytosol | 2.5.1.29 | gva:HMPREF0424_0690 | -
(E)-4-hydroxy-3-methylbut-2-en-1-yl diphosphate reductase | NADPH + H+ + 1-Hydroxy-2-methyl-2-butenyl 4-diphosphate -> NADP + Isopentenyldiphosphate + H2O | cytosol | 1.17.1.2 | tfr:BR63_04245 | -
Di-Trans,Poly-Cis-Decaprenyl-Diphosphate:Isopentenyl-Diphosphate | trans,trans,cis-Geranylgeranyl diphosphate + 7 Isopentenyldiphosphate -> Bactoprenyl diphosphate + 7 PPi + 7 H+ | cytosol | 2.5.1.31 | gva:HMPREF0424_0451 | -
Atp:(R)-5-Diphosphomevalonate Carboxy-Lyase (Adding Atp; Isopentenyl-Diphosphate-Forming) | 5-diphosphomevalonate + ATP -> Isopentenyldiphosphate + ADP + Phosphate + CO2 | cytosol | 4.1.1.33 | gva:HMPREF0424_0313 | -
Hydroxymethylglutaryl-Coa Reductase | Mevalonic acid + 2 NAD + CoA <-> HMG-CoA + 2 NADH + 2 H+ | cytosol | 1.1.1.88 | gva:HMPREF0424_0360 | -

Genes: tfr:BR63_04245, gva:HMPREF0424_0451, gva:HMPREF0424_0313, piv:NCTC13079_01562, gva:HMPREF0424_0314, gva:HMPREF0424_0690, gva:HMPREF0424_0360

Subsystem: Terpenoid backbone biosynthesis